24_shewanella_putrefaciens_gca_900636855 (hariszaf/metabolic_toy_model): Methane metabolism
Organism: an organism or community that the file does not name
5 reactions and 4 genes.
The model file names no subsystems; reactions are grouped by the subsystem or pathway that their identifiers have in BiGG, VMH, KEGG or MetaCyc, so a group may be only a fragment of its pathway.

- H2O + D-fructose-1,6-bisphosphate -> Phosphate + D-fructose-6-phosphate in the cytosol. D-Fructose-1,6-bisphosphate 1-phosphohydrolase (EC 3.1.3.11), encoded by ENSB:IDucdsyXfzPRiu3.
- D-fructose-1,6-bisphosphate <-> Glycerone-phosphate + Glyceraldehyde3-phosphate in the cytosol. D-fructose-1,6-bisphosphate D-glyceraldehyde-3-phosphate-lyase (glycerone-phosphate-forming) (EC 4.1.2.13), encoded by ENSB:o_cFBFFKYnue98G.
- NAD + S-(Hydroxymethyl)glutathione <-> NADH + H+ + S-Formylglutathione in the cytosol. S-(hydroxymethyl)glutathione dehydrogenase (EC 1.-.-.-, 1.1.1.284), encoded by ENSB:gQIyPKxPvzfx6vQ.
- H2O + S-Formylglutathione <-> GSH + Formate + H+ in the cytosol. S-Formylglutathione hydrolase (EC 3.1.2.12), encoded by ENSB:chhry7SHRsO8EXR.
- GSH + Formaldehyde <-> S-(Hydroxymethyl)glutathione in the cytosol. S-(hydroxymethyl)glutathione synthase (EC 4.4.1.22), no gene assigned.

Genes: ENSB:gQIyPKxPvzfx6vQ, ENSB:IDucdsyXfzPRiu3, ENSB:o_cFBFFKYnue98G, ENSB:chhry7SHRsO8EXR